A KEGG organism pathway
Organism: Buchnera aphidicola USDA (Myzus persicae) (Prokaryotes > Bacteria > Enterobacteria > Buchnera)
The steps and any description are KEGG's general ones. This genome's genes are matched to them by orthology.

Genes:
flga (BUMPUSDA_CDS00260): flagellar basal body P-ring formation protein FlgA [K02386]
flgb (BUMPUSDA_CDS00259): flagellar basal-body rod protein FlgB [K02387]
flgc (BUMPUSDA_CDS00258): flagellar basal-body rod protein FlgC [K02388]
flgd (BUMPUSDA_CDS00257): flagellar basal-body rod modification protein FlgD [K02389]
flge (BUMPUSDA_CDS00256): flagellar hook protein FlgE [K02390]
flgf (BUMPUSDA_CDS00255): flagellar basal-body rod protein FlgF [K02391]
flgg (BUMPUSDA_CDS00254): flagellar basal-body rod protein FlgG [K02392]
flgh (BUMPUSDA_CDS00253): flagellar L-ring protein FlgH [K02393]
flgi (BUMPUSDA_CDS00252): flagellar P-ring protein FlgI [K02394]
flgj (BUMPUSDA_CDS00251): peptidoglycan hydrolase FlgJ [K02395]
flgk (BUMPUSDA_CDS00250): flagellar hook-associated protein 1 [K02396]
flgn (BUMPUSDA_CDS00261): flagellar biosynthesis protein FlgN [K02399]
flha (BUMPUSDA_CDS00352): flagellar biosynthesis protein FlhA [K02400]
flhb (BUMPUSDA_CDS00353): flagellar biosynthesis protein FlhB [K02401]
flie (BUMPUSDA_CDS00520): flagellar hook-basal body complex protein FliE [K02408]
flif (BUMPUSDA_CDS00519): flagellar M-ring protein FliF [K02409]
flig (BUMPUSDA_CDS00518): flagellar motor switch protein FliG [K02410]
flih (BUMPUSDA_CDS00517): flagellar assembly protein FliH [K02411]
flii (BUMPUSDA_CDS00516): Flii [K02412; EC 7.4.2.8]
flij (BUMPUSDA_CDS00515): flagellar protein FliJ [K02413]
flik (BUMPUSDA_CDS00513): flagellar hook-length control protein FliK [K02414]
flim (BUMPUSDA_CDS00512): flagellar motor switch protein FliM [K02416]
flip (BUMPUSDA_CDS00511): flagellar biosynthesis protein FliP [K02419]
fliq (BUMPUSDA_CDS00510): flagellar biosynthesis protein FliQ [K02420]
flir (BUMPUSDA_CDS00509): flagellar biosynthesis protein FliR [K02421]
rpod (BUMPUSDA_CDS00534): RNA polymerase primary sigma factor [K03086]

Name of this pathway: Flagellar assembly - Buchnera aphidicola USDA (Myzus persicae)
KEGG pathway bapu02040
Class: Cellular Processes > Cell motility
